Cardiolipin Biosynthesis CL(16:1(9Z)/22:5(4Z,7Z,10Z,13Z,16Z)/22:5(7Z,10Z,13Z,16Z,19Z)/18:1(11Z)) (SMP0078039, PW079055)

Organism: Bos taurus
Category: Metabolite Pathway / Metabolic
Propagated by homology from SMP0027841

Description:
Cardiolipin (CL) is an important component of the inner mitochondrial membrane where it constitutes about 20% of the total lipid composition. It is essential for the optimal function of numerous enzymes that are involved in mitochondrial energy metabolism. (Wikipedia) Cardiolipin biosynthesis occurs mainly in the mitochondria, but there also exists an alternative synthesis route for CDP-diacylglycerol that takes place in the endoplasmic reticulum. This second route may supplement this pathway. All membrane-localized enzymes are coloured dark green in the image. First, dihydroxyacetone phosphate (or glycerone phosphate) from glycolysis is used by the cytosolic enzyme glycerol-3-phosphate dehydrogenase [NAD(+)] to synthesize sn-glycerol 3-phosphate. Second, the mitochondrial outer membrane enzyme glycerol-3-phosphate acyltransferase esterifies an acyl-group to the sn-1 position of sn-glycerol 3-phosphate to form 1-acyl-sn-glycerol 3-phosphate (lysophosphatidic acid or LPA). Third, the enzyme 1-acyl-sn-glycerol-3-phosphate acyltransferase converts LPA into phosphatidic acid (PA or 1,2-diacyl-sn-glycerol 3-phosphate) by esterifying an acyl-group to the sn-2 position of the glycerol backbone. PA is then transferred to the inner mitochondrial membrane to continue cardiolipin synthesis. Fourth, magnesium-dependent phosphatidate cytidylyltransferase catalyzes the conversion of PA into CDP-diacylglycerol. Fifth, CDP-diacylglycerol--glycerol-3-phosphate 3-phosphatidyltransferase synthesizes phosphatidylglycerophosphate (PGP). Sixth, phosphatidylglycerophosphatase and protein-tyrosine phosphatase dephosphorylates PGP to form phosphatidylglycerol (PG). Last, cardiolipin synthase catalyzes the synthesis of cardiolipin by transferring a phosphatidyl group from a second CDP-diacylglycerol to PG. It requires a divalent metal cation cofactor.

Steps:
1. NADH + Dihydroxyacetone phosphate + Hydrogen Ion => NAD + Glycerol 3-phosphate; enzyme: Glycerol-3-phosphate dehydrogenase [NAD(+)], cytoplasmic (GPD1)
2. Palmitoleyl-CoA + Glycerol 3-phosphate => Coenzyme A + LPA(16:1(9Z)/0:0); enzyme: Dihydroxyacetone phosphate acyltransferase (GNPAT)
3. Osbondoyl-CoA + LPA(16:1(9Z)/0:0) => PA(16:1(9Z)/22:5(4Z,7Z,10Z,13Z,16Z)) + Coenzyme A; enzyme: 1-acyl-sn-glycerol-3-phosphate acyltransferase delta (AGPAT4)
4. Transport: PA(16:1(9Z)/22:5(4Z,7Z,10Z,13Z,16Z)) [Mitochondrial Outer Membrane] => PA(16:1(9Z)/22:5(4Z,7Z,10Z,13Z,16Z)) [Mitochondrial Inner Membrane]
5. PA(16:1(9Z)/22:5(4Z,7Z,10Z,13Z,16Z)) + Cytidine triphosphate => Pyrophosphate + CDP-DG(16:1(9Z)/22:5(4Z,7Z,10Z,13Z,16Z)); enzyme: Phosphatidate cytidylyltransferase 2 (CDS2); EC 2.7.7.41
6. Glycerol 3-phosphate + CDP-DG(16:1(9Z)/22:5(4Z,7Z,10Z,13Z,16Z)) => Cytidine monophosphate + PGP(16:1(9Z)/22:5(4Z,7Z,10Z,13Z,16Z)); enzyme: CDP-diacylglycerol--glycerol-3-phosphate 3-phosphatidyltransferase, mitochondrial (PGS1); EC 2.7.8.5
7. PGP(16:1(9Z)/22:5(4Z,7Z,10Z,13Z,16Z)) + Water => PG(16:1(9Z)/22:5(4Z,7Z,10Z,13Z,16Z)) + Phosphate; enzyme: Protein tyrosine phosphatase, mitochondrial 1 (PTPMT1)
8. CDP-DG(22:5(7Z,10Z,13Z,16Z,19Z)/18:1(11Z)) + PG(16:1(9Z)/22:5(4Z,7Z,10Z,13Z,16Z)) => Cytidine monophosphate + CL(16:1(9Z)/22:5(4Z,7Z,10Z,13Z,16Z)/22:5(7Z,10Z,13Z,16Z,19Z)/18:1(11Z)); enzyme: CRLS1 protein (CRLS1)

Linked pathways:
Glycolysis via Dihydroxyacetone phosphate

Proteins:
Glycerol-3-phosphate dehydrogenase [NAD(+)], cytoplasmic (GPD1, Q5EA88); Phosphatidate cytidylyltransferase 2 (CDS2, A0JNC1); Dihydroxyacetone phosphate acyltransferase (GNPAT, A4IF87); CDP-diacylglycerol--glycerol-3-phosphate 3-phosphatidyltransferase, mitochondrial (PGS1, Q2KJ28); CRLS1 protein (CRLS1, A5PJS7); Protein tyrosine phosphatase, mitochondrial 1 (PTPMT1, Q2NKZ7); 1-acyl-sn-glycerol-3-phosphate acyltransferase delta (AGPAT4, Q5E9R2)

Metabolites:
CDP-DG(16:1(9Z)/22:5(4Z,7Z,10Z,13Z,16Z)); CDP-DG(22:5(7Z,10Z,13Z,16Z,19Z)/18:1(11Z)); CL(16:1(9Z)/22:5(4Z,7Z,10Z,13Z,16Z)/22:5(7Z,10Z,13Z,16Z,19Z)/18:1(11Z)); Coenzyme A; Cytidine monophosphate; Cytidine triphosphate; Dihydroxyacetone phosphate; Glycerol 3-phosphate; Hydrogen Ion; LPA(16:1(9Z)/0:0); NAD; NADH; Osbondoyl-CoA; PA(16:1(9Z)/22:5(4Z,7Z,10Z,13Z,16Z)); PG(16:1(9Z)/22:5(4Z,7Z,10Z,13Z,16Z)); PGP(16:1(9Z)/22:5(4Z,7Z,10Z,13Z,16Z)); Palmitoleyl-CoA; Phosphate; Pyrophosphate; Water

References:
PMID 22409430, PMID 16305752, PMID 19393038